Organism: Bos taurus
Category: Metabolic
Propagated by homology from PW043528

Summary:
A triglyceride (TG, triacylglycerol, TAG, or triacylglyceride) is an ester derived from glycerol and three fatty acids. Triglycerides are the main constituents of body fat in humans and other animals, as well as vegetable fat. They are also present in the blood to enable the bidirectional transference of adipose fat and blood glucose from the liver, and are a major component of human skin oils. (Wikipedia) De novo biosynthesis of triglycerides is also known as the phosphatidic acid pathway, and it is mainly associated with the liver and adipose tissue. All membrane-localized enzymes are coloured dark green in the image. First, dihydroxyacetone phosphate (or glycerone phosphate) from glycolysis is used by the cytosolic enzyme glycerol-3-phosphate dehydrogenase [NAD(+)] to synthesize sn-glycerol 3-phosphate. Second, the mitochondrial outer membrane enzyme glycerol-3-phosphate acyltransferase esterifies an acyl-group to the sn-1 position of sn-glycerol 3-phosphate to form 1-acyl-sn-glycerol 3-phosphate (lysophosphatidic acid or LPA). The next three steps are localized to the endoplasmic reticulum membrane. The enzyme 1-acyl-sn-glycerol-3-phosphate acyltransferase converts LPA into phosphatidic acid (1,2-diacyl-sn-glycerol 3-phosphate) by esterifying an acyl-group to the sn-2 position of the glycerol backbone. Next, magnesium-dependent phosphatidate phosphatase catalyzes the conversion of phosphatidic acid into diacylglycerol. Last, the enzyme diacylglycerol O-acyltransferase synthesizes triacylglycerol from diacylglycerol and a fatty acyl-CoA.

Reactions among these elements:
1. Dihydroxyacetone phosphate + NADH => Glycerol 3-phosphate + NAD; catalyst: Glycerol-3-phosphate dehydrogenase [NAD(+)], cytoplasmic (GPD1)
2. Isotetracosanoyl-CoA + Glycerol 3-phosphate => Coenzyme A + LysoPA(i-24:0/0:0); catalyst: Glycerol-3-phosphate acyltransferase (GNPAT)
3. LysoPA(i-24:0/0:0) + Heptadecanoyl-CoA => Coenzyme A + PA(i-24:0/17:0); catalyst: 1-Acyl-sn-glycerol-3-phosphate acyltransferase (AGPAT1)
4. PA(i-24:0/17:0) + Water => DG(i-24:0/17:0/0:0) + Phosphate; catalyst: Phosphatidate phosphatase
5. DG(i-24:0/17:0/0:0) + Decanoyl-CoA => TG(i-24:0/17:0/10:0) + Coenzyme A; catalyst: Diacylglycerol O-acyltransferase

Proteins:
Glycerol-3-phosphate dehydrogenase [NAD(+)], cytoplasmic (GPD1, Q5EA88)

Metabolites:
Coenzyme A; Decanoyl-CoA; DG(i-24:0/17:0/0:0); Dihydroxyacetone phosphate; Glycerol 3-phosphate; Heptadecanoyl-CoA; Hydrogen Ion; Isotetracosanoyl-CoA; LysoPA(i-24:0/0:0); NAD; NADH; PA(i-24:0/17:0); Phosphate; TG(i-24:0/17:0/10:0); Water

Pathway: De Novo Triacylglycerol Biosynthesis TG(i-24:0/17:0/10:0) (PW167488)